Pathway: Toluene degradation - Burkholderia plantarii PG1
KEGG pathway bgp00623
Organism: Burkholderia plantarii PG1 (Prokaryotes > Bacteria > Betaproteobacteria > Burkholderia)
Projected from a reference pathway through KEGG orthologs, so not all of it need apply to this organism.
Class: Metabolism > Xenobiotics biodegradation and metabolism

Reactions:
- 4-Methylcatechol => 3-Methyl-cis,cis-hexadienedioate. 4-Methylcatechol + Oxygen <=> 3-Methyl-cis,cis-hexadienedioate (R05299, EC 1.13.11.1). Catalysed by catechol 1,2-dioxygenase: catA (BGL_2c21050).
- 3-Methyl-cis,cis-hexadienedioate => 4-Methylmuconolactone. 4-Methylmuconolactone <=> 3-Methyl-cis,cis-hexadienedioate (R05300, EC 5.5.1.1). Catalysed by muconate cycloisomerase: catB (BGL_2c21070).
- 3-Methyl-cis,cis-hexadienedioate <=> 3-Methylmuconolactone (R09229, EC 5.5.1.1). Catalysed by muconate cycloisomerase: catB.
- 3-Chloro-2-methyldienelactone => 3-Chloro-2-methylmaleylacetate. 3-Chloro-2-methyldienelactone + H2O <=> 3-Chloro-2-methylmaleylacetate (R09220, EC 3.1.1.45). Catalysed by carboxymethylenebutenolidase: BGL_2c21500.
- 2-Chloro-5-methyl-cis-dienelactone => 2-Chloro-5-methylmaleylacetate. 2-Chloro-5-methyl-cis-dienelactone + H2O <=> 2-Chloro-5-methylmaleylacetate (R09222, EC 3.1.1.45). Catalysed by carboxymethylenebutenolidase: BGL_2c21500.
